One subsystem of SRR22360846_bin.1 (ParkinsonLab/Chicken_microbiome), a genome-scale metabolic model of an organism or community that the file does not name: 17 reactions and 1 gene.

- NAD + Ethanol <-> H+ + NADH + Acetaldehyde in the cytosol. Ethanol:NAD+ oxidoreductase (EC 1.1.1.1), encoded by k141_73194_14864_13722.
- NAD + Glycerol <-> H+ + NADH + D-Glyceraldehyde in the cytosol. Glycerol:NAD+ oxidoreductase (EC 1.1.1.1), encoded by k141_73194_14864_13722.
- NAD + Retinol <-> H+ + NADH + Retinal in the cytosol. Retinol:NAD+ oxidoreductase (EC 1.1.1.1), encoded by k141_73194_14864_13722.
- H+ + NADH + Propanal <-> NAD + Optal in the cytosol. Propane-1,3-diol:NAD+ 1-oxidoreductase (EC 1.1.1.202), encoded by k141_73194_14864_13722.
- NAD + 2-phenylethanol <-> H+ + NADH + alpha-Tolualdehyde in the cytosol. Phenylethylalcohol:NAD+ oxidoreductase (EC 1.1.1.1), encoded by k141_73194_14864_13722.
- NAD + Tyrosol <-> H+ + NADH + 4-Hydroxyphenylacetaldehyde in the cytosol. 4-Hydroxyphenylethanol:NAD+ oxidoreductase (EC 1.1.1.1), encoded by k141_73194_14864_13722.
- NAD + 5beta-Cholestane-3alpha,7alpha,26-triol <-> H+ + NADH + 3alpha,7alpha-Dihydroxy-5beta-cholestan-26-al in the cytosol. rxn03282 (EC 1.1.1.1), encoded by k141_73194_14864_13722.
- NAD + 3,4-Dihydroxyphenylethyleneglycol <-> H+ + NADH + 3,4-Dihydroxymandelaldehyde in the cytosol. 3,4-Dihydroxyphenylethyleneglycol:NAD+ oxidoreductase (EC 1.1.1.1), encoded by k141_73194_14864_13722.
- NAD + Isoamyl alcohol <-> H+ + NADH + 3-Methylbutanal in the cytosol. 3-Methylbutanol:NAD(P) oxidoreductase (EC 1.1.1.1), encoded by k141_73194_14864_13722.
- NAD + 1-Naphthalenemethanol <-> H+ + NADH + 1-Naphthaldehyde in the cytosol. 1-hydroxymethylnaphthalene:NAD+ oxidoreductase (EC 1.1.1.1), encoded by k141_73194_14864_13722.
- NAD + (2-Naphthyl)methanol <-> H+ + NADH + 2-Naphthaldehyde in the cytosol. (2-naphthyl)methanol:NAD+ oxidoreductase (EC 1.1.1.1), encoded by k141_73194_14864_13722.
- H+ + NADH + Chloral hydrate -> H2O + NAD + Trichloroethanol in the cytosol. Trichloroethanol:NAD+ oxidoreductase (EC 1.1.1.1), encoded by k141_73194_14864_13722.
- H+ + NADH + Aldophosphamide <-> NAD + Alcophosphamide in the cytosol. alcophosphamide:NAD+ oxidoreductase (EC 1.1.1.1), encoded by k141_73194_14864_13722.
- NAD + 2-Phenyl-1,3-propanediol monocarbamate <-> H+ + NADH + 3-Carbamoyl-2-phenylpropionaldehyde in the cytosol. 2-phenyl-1,3-propanediol monocarbamate:NAD+ oxidoreductase (EC 1.1.1.1), encoded by k141_73194_14864_13722.
- NAD + 4-Hydroxy-5-phenyltetrahydro-1,3-oxazin-2-one <-> H+ + NADH + 5-Phenyl-1,3-oxazinane-2,4-dione in the cytosol. 4-hydroxy-5-phenyltetrahydro-1,3-oxazin-2-one:NAD+ oxidoreductase (EC 1.1.1.1), encoded by k141_73194_14864_13722.
- NAD + trans-3-Chloro-2-propene-1-ol <-> H+ + NADH + 3-Chloroallyl aldehyde in the cytosol. trans-3-Chloro-2-propene-1-ol:NAD+ oxidoreductase (EC 1.1.1.1), encoded by k141_73194_14864_13722.
- NAD + cis-3-Chloro-2-propene-1-ol <-> H+ + NADH + cis-3-Chloroallyl aldehyde in the cytosol. cis-3-Chloro-2-propene-1-ol:NAD+ oxidoreductase (EC 1.1.1.1), encoded by k141_73194_14864_13722.

Subsystem: pyruvate fermentation to ethanol I